ME_matrix_GlcAer_WT (opencobra/cobratoolbox): Reactions with no subsystem (part 378 of 494)
Organism: an organism or community that the file does not name
61636 reactions.

- Orn_dim + 382 ATP C10H12N5O13P3 + b2277_mRNA_2 + degradosome + 382 H2O + 0.220503 b2277_min_slack + 681.801 b2277_max_slack <-> 382 ADP C10H12N5O10P2 + b2277_mRNA_2_degr + 382 H+ + 382 Phosphate. b2277_mRNA_degr1, no gene assigned.
- b2277_mRNA_2_degr + 1529 H2O -> Orn_dim_inact + 262 AMP C10H12N5O7P + 405 CMP C9H12N3O8P + degradosome_inact + 432 GMP C10H12N5O8P + 1529 H+ + 431 UMP C9H11N2O9P. b2277_mRNA_degr2, no gene assigned.
- Orn_dim + 459 ATP C10H12N5O13P3 + b2278_mRNA_2 + degradosome + 459 H2O + 0.183175 b2278_min_slack + 1184.88 b2278_max_slack <-> 459 ADP C10H12N5O10P2 + b2278_mRNA_2_degr + 459 H+ + 459 Phosphate. b2278_mRNA_degr1, no gene assigned.
- b2278_mRNA_2_degr + 1837 H2O -> Orn_dim_inact + 306 AMP C10H12N5O7P + 507 CMP C9H12N3O8P + degradosome_inact + 545 GMP C10H12N5O8P + 1837 H+ + 480 UMP C9H11N2O9P. b2278_mRNA_degr2, no gene assigned.
- Orn_dim + 74 ATP C10H12N5O13P3 + b2279_mRNA_2 + degradosome + 74 H2O + 1.1105 b2279_min_slack + 377.307 b2279_max_slack <-> 74 ADP C10H12N5O10P2 + b2279_mRNA_2_degr + 74 H+ + 74 Phosphate. b2279_mRNA_degr1, no gene assigned.
- b2279_mRNA_2_degr + 298 H2O -> Orn_dim_inact + 57 AMP C10H12N5O7P + 84 CMP C9H12N3O8P + degradosome_inact + 81 GMP C10H12N5O8P + 298 H+ + 77 UMP C9H11N2O9P. b2279_mRNA_degr2, no gene assigned.
- Orn_dim + 138 ATP C10H12N5O13P3 + b2280_mRNA_2 + degradosome + 138 H2O + 0.607177 b2280_min_slack + 1515.85 b2280_max_slack <-> 138 ADP C10H12N5O10P2 + b2280_mRNA_2_degr + 138 H+ + 138 Phosphate. b2280_mRNA_degr1, no gene assigned.
- b2280_mRNA_2_degr + 554 H2O -> Orn_dim_inact + 109 AMP C10H12N5O7P + 130 CMP C9H12N3O8P + degradosome_inact + 169 GMP C10H12N5O8P + 554 H+ + 147 UMP C9H11N2O9P. b2280_mRNA_degr2, no gene assigned.
- Orn_dim + 135 ATP C10H12N5O13P3 + b2281_mRNA_2 + degradosome + 135 H2O + 0.620571 b2281_min_slack + 377.307 b2281_max_slack <-> 135 ADP C10H12N5O10P2 + b2281_mRNA_2_degr + 135 H+ + 135 Phosphate. b2281_mRNA_degr1, no gene assigned.
- b2281_mRNA_2_degr + 542 H2O -> Orn_dim_inact + 133 AMP C10H12N5O7P + 144 CMP C9H12N3O8P + degradosome_inact + 151 GMP C10H12N5O8P + 542 H+ + 115 UMP C9H11N2O9P. b2281_mRNA_degr2, no gene assigned.
- Orn_dim + 243 ATP C10H12N5O13P3 + b2282_mRNA_2 + degradosome + 243 H2O + 0.344832 b2282_min_slack + 443.501 b2282_max_slack <-> 243 ADP C10H12N5O10P2 + b2282_mRNA_2_degr + 243 H+ + 243 Phosphate. b2282_mRNA_degr1, no gene assigned.
- b2282_mRNA_2_degr + 973 H2O -> Orn_dim_inact + 169 AMP C10H12N5O7P + 244 CMP C9H12N3O8P + degradosome_inact + 285 GMP C10H12N5O8P + 973 H+ + 276 UMP C9H11N2O9P. b2282_mRNA_degr2, no gene assigned.
- Orn_dim + 683 ATP C10H12N5O13P3 + b2283_mRNA_2 + degradosome + 683 H2O + 0.123479 b2283_min_slack + 278.016 b2283_max_slack <-> 683 ADP C10H12N5O10P2 + b2283_mRNA_2_degr + 683 H+ + 683 Phosphate. b2283_mRNA_degr1, no gene assigned.
- b2283_mRNA_2_degr + 2732 H2O -> Orn_dim_inact + 612 AMP C10H12N5O7P + 736 CMP C9H12N3O8P + degradosome_inact + 804 GMP C10H12N5O8P + 2732 H+ + 581 UMP C9H11N2O9P. b2283_mRNA_degr2, no gene assigned.
- GrpE_dim + b2284_m_DnaKJ_complex + H2O -> DnaJ_dim_inact + NuoF_DnaK_GrpE_complex + ADP C10H12N5O10P2 + H+ + Phosphate. b2284_fold_KJE_2, no gene assigned.
- NuoF_DnaK_GrpE_complex + ATP C10H12N5O13P3 -> DnaK_mono.ATP_inact + GrpE_dim_inact + NuoF_mono. b2284_fold_KJE_3, no gene assigned.
- Orn_dim + 333 ATP C10H12N5O13P3 + b2284_mRNA_2 + degradosome + 333 H2O + 0.252121 b2284_min_slack + 344.21 b2284_max_slack <-> 333 ADP C10H12N5O10P2 + b2284_mRNA_2_degr + 333 H+ + 333 Phosphate. b2284_mRNA_degr1, no gene assigned.
- b2284_mRNA_2_degr + 1333 H2O -> Orn_dim_inact + 311 AMP C10H12N5O7P + 350 CMP C9H12N3O8P + degradosome_inact + 401 GMP C10H12N5O8P + 1333 H+ + 272 UMP C9H11N2O9P. b2284_mRNA_degr2, no gene assigned.
- GrpE_dim + b2285_m_DnaKJ_complex + H2O -> DnaJ_dim_inact + NuoE_DnaK_GrpE_complex + ADP C10H12N5O10P2 + H+ + Phosphate. b2285_fold_KJE_2, no gene assigned.
- NuoE_DnaK_GrpE_complex + ATP C10H12N5O13P3 -> DnaK_mono.ATP_inact + GrpE_dim_inact + NuoE_mono. b2285_fold_KJE_3, no gene assigned.
- Orn_dim + 125 ATP C10H12N5O13P3 + b2285_mRNA_2 + degradosome + 125 H2O + 0.672491 b2285_min_slack + 178.724 b2285_max_slack <-> 125 ADP C10H12N5O10P2 + b2285_mRNA_2_degr + 125 H+ + 125 Phosphate. b2285_mRNA_degr1, no gene assigned.
- b2285_mRNA_2_degr + 500 H2O -> Orn_dim_inact + 125 AMP C10H12N5O7P + 127 CMP C9H12N3O8P + degradosome_inact + 150 GMP C10H12N5O8P + 500 H+ + 99 UMP C9H11N2O9P. b2285_mRNA_degr2, no gene assigned.
- GrpE_dim + b2286_m_DnaKJ_complex + H2O -> DnaJ_dim_inact + NuoC_DnaK_GrpE_complex + ADP C10H12N5O10P2 + H+ + Phosphate. b2286_fold_KJE_2, no gene assigned.
- NuoC_DnaK_GrpE_complex + ATP C10H12N5O13P3 -> DnaK_mono.ATP_inact + GrpE_dim_inact + NuoC_mono. b2286_fold_KJE_3, no gene assigned.
- Orn_dim + 450 ATP C10H12N5O13P3 + b2286_mRNA_2 + degradosome + 450 H2O + 0.187135 b2286_min_slack + 172.105 b2286_max_slack <-> 450 ADP C10H12N5O10P2 + b2286_mRNA_2_degr + 450 H+ + 450 Phosphate. b2286_mRNA_degr1, no gene assigned.
- b2286_mRNA_2_degr + 1802 H2O -> Orn_dim_inact + 396 AMP C10H12N5O7P + 509 CMP C9H12N3O8P + degradosome_inact + 496 GMP C10H12N5O8P + 1802 H+ + 402 UMP C9H11N2O9P. b2286_mRNA_degr2, no gene assigned.
- GrpE_dim + b2287_m_DnaKJ_complex + H2O -> DnaJ_dim_inact + NuoB_DnaK_GrpE_complex + ADP C10H12N5O10P2 + H+ + Phosphate. b2287_fold_KJE_2, no gene assigned.
- NuoB_DnaK_GrpE_complex + ATP C10H12N5O13P3 -> DnaK_mono.ATP_inact + GrpE_dim_inact + NuoB_mono. b2287_fold_KJE_3, no gene assigned.
- Orn_dim + 165 ATP C10H12N5O13P3 + b2287_mRNA_2 + degradosome + 165 H2O + 0.50842 b2287_min_slack + 205.202 b2287_max_slack <-> 165 ADP C10H12N5O10P2 + b2287_mRNA_2_degr + 165 H+ + 165 Phosphate. b2287_mRNA_degr1, no gene assigned.
- b2287_mRNA_2_degr + 662 H2O -> Orn_dim_inact + 154 AMP C10H12N5O7P + 161 CMP C9H12N3O8P + degradosome_inact + 182 GMP C10H12N5O8P + 662 H+ + 166 UMP C9H11N2O9P. b2287_mRNA_degr2, no gene assigned.
- Orn_dim + 111 ATP C10H12N5O13P3 + b2288_mRNA_2 + degradosome + 111 H2O + 0.758631 b2288_min_slack + 291.255 b2288_max_slack <-> 111 ADP C10H12N5O10P2 + b2288_mRNA_2_degr + 111 H+ + 111 Phosphate. b2288_mRNA_degr1, no gene assigned.
- b2288_mRNA_2_degr + 443 H2O -> Orn_dim_inact + 76 AMP C10H12N5O7P + ATP C10H12N5O13P3 + 113 CMP C9H12N3O8P + degradosome_inact + 124 GMP C10H12N5O8P + 443 H+ + 130 UMP C9H11N2O9P. b2288_mRNA_degr2, no gene assigned.
- Orn_dim + 150 ATP C10H12N5O13P3 + b2291_mRNA_2 + degradosome + 150 H2O + 0.561715 b2291_min_slack + 344.21 b2291_max_slack <-> 150 ADP C10H12N5O10P2 + b2291_mRNA_2_degr + 150 H+ + 150 Phosphate. b2291_mRNA_degr1, no gene assigned.
- b2291_mRNA_2_degr + 599 H2O -> Orn_dim_inact + 164 AMP C10H12N5O7P + ATP C10H12N5O13P3 + 146 CMP C9H12N3O8P + degradosome_inact + 150 GMP C10H12N5O8P + 599 H+ + 139 UMP C9H11N2O9P. b2291_mRNA_degr2, no gene assigned.
- GrpE_dim + b2296_m_DnaKJ_complex + H2O -> AckA_DnaK_GrpE_complex + DnaJ_dim_inact + ADP C10H12N5O10P2 + H+ + Phosphate. b2296_fold_KJE_2, no gene assigned.
- AckA_DnaK_GrpE_complex + ATP C10H12N5O13P3 -> AckA_mono + DnaK_mono.ATP_inact + GrpE_dim_inact. b2296_fold_KJE_3, no gene assigned.
- Orn_dim + 300 ATP C10H12N5O13P3 + b2296_mRNA_2 + degradosome + 300 H2O + 0.280391 b2296_min_slack + 344.21 b2296_max_slack <-> 300 ADP C10H12N5O10P2 + b2296_mRNA_2_degr + 300 H+ + 300 Phosphate. b2296_mRNA_degr1, no gene assigned.
- b2296_mRNA_2_degr + 1202 H2O -> Orn_dim_inact + 302 AMP C10H12N5O7P + ATP C10H12N5O13P3 + 321 CMP C9H12N3O8P + degradosome_inact + 307 GMP C10H12N5O8P + 1202 H+ + 272 UMP C9H11N2O9P. b2296_mRNA_degr2, no gene assigned.
- GrpE_dim + b2297_m_DnaKJ_complex + H2O -> DnaJ_dim_inact + Pta_DnaK_GrpE_complex + ADP C10H12N5O10P2 + H+ + Phosphate. b2297_fold_KJE_2, no gene assigned.
- Pta_DnaK_GrpE_complex + ATP C10H12N5O13P3 -> DnaK_mono.ATP_inact + GrpE_dim_inact + Pta_mono. b2297_fold_KJE_3, no gene assigned.
- Orn_dim + 536 ATP C10H12N5O13P3 + b2297_mRNA_2 + degradosome + 536 H2O + 0.157312 b2297_min_slack + 311.113 b2297_max_slack <-> 536 ADP C10H12N5O10P2 + b2297_mRNA_2_degr + 536 H+ + 536 Phosphate. b2297_mRNA_degr1, no gene assigned.
- b2297_mRNA_2_degr + 2144 H2O -> Orn_dim_inact + 482 AMP C10H12N5O7P + 615 CMP C9H12N3O8P + degradosome_inact + 575 GMP C10H12N5O8P + GTP C10H12N5O14P3 + 2144 H+ + 472 UMP C9H11N2O9P. b2297_mRNA_degr2, no gene assigned.
- Orn_dim + 90 ATP C10H12N5O13P3 + b2303_mRNA_2 + degradosome + 90 H2O + 0.927447 b2303_min_slack + 522.935 b2303_max_slack <-> 90 ADP C10H12N5O10P2 + b2303_mRNA_2_degr + 90 H+ + 90 Phosphate. b2303_mRNA_degr1, no gene assigned.
- b2303_mRNA_2_degr + 362 H2O -> Orn_dim_inact + 109 AMP C10H12N5O7P + ATP C10H12N5O13P3 + 82 CMP C9H12N3O8P + degradosome_inact + 81 GMP C10H12N5O8P + 362 H+ + 90 UMP C9H11N2O9P. b2303_mRNA_degr2, no gene assigned.
- Orn_dim + 223 ATP C10H12N5O13P3 + b2304_mRNA_2 + degradosome + 223 H2O + 0.377196 b2304_min_slack + 244.919 b2304_max_slack <-> 223 ADP C10H12N5O10P2 + b2304_mRNA_2_degr + 223 H+ + 223 Phosphate. b2304_mRNA_degr1, no gene assigned.
- b2304_mRNA_2_degr + 893 H2O -> Orn_dim_inact + 195 AMP C10H12N5O7P + 228 CMP C9H12N3O8P + degradosome_inact + 263 GMP C10H12N5O8P + 893 H+ + 208 UMP C9H11N2O9P. b2304_mRNA_degr2, no gene assigned.
- Orn_dim + 193 ATP C10H12N5O13P3 + b2306_mRNA_2 + degradosome + 193 H2O + 0.435601 b2306_min_slack + 595.748 b2306_max_slack <-> 193 ADP C10H12N5O10P2 + b2306_mRNA_2_degr + 193 H+ + 193 Phosphate. b2306_mRNA_degr1, no gene assigned.
- b2306_mRNA_2_degr + 773 H2O -> Orn_dim_inact + 206 AMP C10H12N5O7P + 177 CMP C9H12N3O8P + degradosome_inact + 225 GMP C10H12N5O8P + 773 H+ + 166 UMP C9H11N2O9P. b2306_mRNA_degr2, no gene assigned.
- Orn_dim + 178 ATP C10H12N5O13P3 + b2307_mRNA_2 + degradosome + 178 H2O + 0.470182 b2307_min_slack + 344.21 b2307_max_slack <-> 178 ADP C10H12N5O10P2 + b2307_mRNA_2_degr + 178 H+ + 178 Phosphate. b2307_mRNA_degr1, no gene assigned.
- b2307_mRNA_2_degr + 712 H2O -> Orn_dim_inact + 142 AMP C10H12N5O7P + 182 CMP C9H12N3O8P + degradosome_inact + 172 GMP C10H12N5O8P + 712 H+ + 217 UMP C9H11N2O9P. b2307_mRNA_degr2, no gene assigned.
- Orn_dim + 171 ATP C10H12N5O13P3 + b2308_mRNA_2 + degradosome + 171 H2O + 0.490684 b2308_min_slack + 489.837 b2308_max_slack <-> 171 ADP C10H12N5O10P2 + b2308_mRNA_2_degr + 171 H+ + 171 Phosphate. b2308_mRNA_degr1, no gene assigned.
- b2308_mRNA_2_degr + 686 H2O -> Orn_dim_inact + 124 AMP C10H12N5O7P + 157 CMP C9H12N3O8P + degradosome_inact + 204 GMP C10H12N5O8P + 686 H+ + 202 UMP C9H11N2O9P. b2308_mRNA_degr2, no gene assigned.
- Orn_dim + 195 ATP C10H12N5O13P3 + b2309_mRNA_2 + degradosome + 195 H2O + 0.4306 b2309_min_slack + 556.032 b2309_max_slack <-> 195 ADP C10H12N5O10P2 + b2309_mRNA_2_degr + 195 H+ + 195 Phosphate. b2309_mRNA_degr1, no gene assigned.
- b2309_mRNA_2_degr + 782 H2O -> Orn_dim_inact + 219 AMP C10H12N5O7P + 185 CMP C9H12N3O8P + degradosome_inact + 197 GMP C10H12N5O8P + 782 H+ + 182 UMP C9H11N2O9P. b2309_mRNA_degr2, no gene assigned.
- Orn_dim + 195 ATP C10H12N5O13P3 + b2310_mRNA_2 + degradosome + 195 H2O + 0.4306 b2310_min_slack + 536.173 b2310_max_slack <-> 195 ADP C10H12N5O10P2 + b2310_mRNA_2_degr + 195 H+ + 195 Phosphate. b2310_mRNA_degr1, no gene assigned.
- b2310_mRNA_2_degr + 782 H2O -> Orn_dim_inact + 195 AMP C10H12N5O7P + ATP C10H12N5O13P3 + 184 CMP C9H12N3O8P + degradosome_inact + 209 GMP C10H12N5O8P + 782 H+ + 194 UMP C9H11N2O9P. b2310_mRNA_degr2, no gene assigned.
- Orn_dim + 142 ATP C10H12N5O13P3 + b2311_mRNA_2 + degradosome + 142 H2O + 0.591227 b2311_min_slack + 370.688 b2311_max_slack <-> 142 ADP C10H12N5O10P2 + b2311_mRNA_2_degr + 142 H+ + 142 Phosphate. b2311_mRNA_degr1, no gene assigned.
- b2311_mRNA_2_degr + 569 H2O -> Orn_dim_inact + 117 AMP C10H12N5O7P + 152 CMP C9H12N3O8P + degradosome_inact + 151 GMP C10H12N5O8P + 569 H+ + 150 UMP C9H11N2O9P. b2311_mRNA_degr2, no gene assigned.
- Orn_dim + 379 ATP C10H12N5O13P3 + b2312_mRNA_2 + degradosome + 379 H2O + 0.222245 b2312_min_slack + 165.486 b2312_max_slack <-> 379 ADP C10H12N5O10P2 + b2312_mRNA_2_degr + 379 H+ + 379 Phosphate. b2312_mRNA_degr1, no gene assigned.
- b2312_mRNA_2_degr + 1517 H2O -> Orn_dim_inact + 356 AMP C10H12N5O7P + 402 CMP C9H12N3O8P + degradosome_inact + 401 GMP C10H12N5O8P + 1517 H+ + 359 UMP C9H11N2O9P. b2312_mRNA_degr2, no gene assigned.
- Orn_dim + 122 ATP C10H12N5O13P3 + b2313_mRNA_2 + degradosome + 122 H2O + 0.68896 b2313_min_slack + 708.278 b2313_max_slack <-> 122 ADP C10H12N5O10P2 + b2313_mRNA_2_degr + 122 H+ + 122 Phosphate. b2313_mRNA_degr1, no gene assigned.
- b2313_mRNA_2_degr + 488 H2O -> Orn_dim_inact + 86 AMP C10H12N5O7P + ATP C10H12N5O13P3 + 106 CMP C9H12N3O8P + degradosome_inact + 134 GMP C10H12N5O8P + 488 H+ + 162 UMP C9H11N2O9P. b2313_mRNA_degr2, no gene assigned.
- Orn_dim + 163 ATP C10H12N5O13P3 + b2314_mRNA_2 + degradosome + 163 H2O + 0.50842 b2314_min_slack + 344.21 b2314_max_slack <-> 163 ADP C10H12N5O10P2 + b2314_mRNA_2_degr + 163 H+ + 163 Phosphate. b2314_mRNA_degr1, no gene assigned.
- b2314_mRNA_2_degr + 651 H2O -> Orn_dim_inact + 155 AMP C10H12N5O7P + 164 CMP C9H12N3O8P + degradosome_inact + 209 GMP C10H12N5O8P + 651 H+ + 124 UMP C9H11N2O9P. b2314_mRNA_degr2, no gene assigned.
- Orn_dim + 317 ATP C10H12N5O13P3 + b2315_mRNA_2 + degradosome + 317 H2O + 0.265819 b2315_min_slack + 330.971 b2315_max_slack <-> 317 ADP C10H12N5O10P2 + b2315_mRNA_2_degr + 317 H+ + 317 Phosphate. b2315_mRNA_degr1, no gene assigned.
- b2315_mRNA_2_degr + 1268 H2O -> Orn_dim_inact + 271 AMP C10H12N5O7P + ATP C10H12N5O13P3 + 317 CMP C9H12N3O8P + degradosome_inact + 394 GMP C10H12N5O8P + 1268 H+ + 286 UMP C9H11N2O9P. b2315_mRNA_degr2, no gene assigned.
- Orn_dim + 228 ATP C10H12N5O13P3 + b2316_mRNA_2 + degradosome + 228 H2O + 0.368549 b2316_min_slack + 330.971 b2316_max_slack <-> 228 ADP C10H12N5O10P2 + b2316_mRNA_2_degr + 228 H+ + 228 Phosphate. b2316_mRNA_degr1, no gene assigned.
- b2316_mRNA_2_degr + 914 H2O -> Orn_dim_inact + 205 AMP C10H12N5O7P + ATP C10H12N5O13P3 + 224 CMP C9H12N3O8P + degradosome_inact + 283 GMP C10H12N5O8P + 914 H+ + 202 UMP C9H11N2O9P. b2316_mRNA_degr2, no gene assigned.
- Orn_dim + 165 ATP C10H12N5O13P3 + b2317_mRNA_2 + degradosome + 165 H2O + 0.510727 b2317_min_slack + 377.307 b2317_max_slack <-> 165 ADP C10H12N5O10P2 + b2317_mRNA_2_degr + 165 H+ + 165 Phosphate. b2317_mRNA_degr1, no gene assigned.
- b2317_mRNA_2_degr + 659 H2O -> Orn_dim_inact + 135 AMP C10H12N5O7P + 154 CMP C9H12N3O8P + degradosome_inact + 169 GMP C10H12N5O8P + 659 H+ + 202 UMP C9H11N2O9P. b2317_mRNA_degr2, no gene assigned.
- Orn_dim + 203 ATP C10H12N5O13P3 + b2318_mRNA_2 + degradosome + 203 H2O + 0.414731 b2318_min_slack + 377.307 b2318_max_slack <-> 203 ADP C10H12N5O10P2 + b2318_mRNA_2_degr + 203 H+ + 203 Phosphate. b2318_mRNA_degr1, no gene assigned.
- b2318_mRNA_2_degr + 811 H2O -> Orn_dim_inact + 188 AMP C10H12N5O7P + 208 CMP C9H12N3O8P + degradosome_inact + 242 GMP C10H12N5O8P + 811 H+ + 174 UMP C9H11N2O9P. b2318_mRNA_degr2, no gene assigned.
- Orn_dim + 253 ATP C10H12N5O13P3 + b2319_mRNA_2 + degradosome + 253 H2O + 0.332602 b2319_min_slack + 377.307 b2319_max_slack <-> 253 ADP C10H12N5O10P2 + b2319_mRNA_2_degr + 253 H+ + 253 Phosphate. b2319_mRNA_degr1, no gene assigned.
- b2319_mRNA_2_degr + 1013 H2O -> Orn_dim_inact + 230 AMP C10H12N5O7P + ATP C10H12N5O13P3 + 249 CMP C9H12N3O8P + degradosome_inact + 308 GMP C10H12N5O8P + 1013 H+ + 226 UMP C9H11N2O9P. b2319_mRNA_degr2, no gene assigned.
- Orn_dim + 284 ATP C10H12N5O13P3 + b2320_mRNA_2 + degradosome + 284 H2O + 0.296653 b2320_min_slack + 264.777 b2320_max_slack <-> 284 ADP C10H12N5O10P2 + b2320_mRNA_2_degr + 284 H+ + 284 Phosphate. b2320_mRNA_degr1, no gene assigned.
- b2320_mRNA_2_degr + 1136 H2O -> Orn_dim_inact + 251 AMP C10H12N5O7P + 268 CMP C9H12N3O8P + degradosome_inact + 334 GMP C10H12N5O8P + GTP C10H12N5O14P3 + 1136 H+ + 283 UMP C9H11N2O9P. b2320_mRNA_degr2, no gene assigned.
- GrpE_dim + b2323_m_DnaKJ_complex + H2O -> DnaJ_dim_inact + FabB_DnaK_GrpE_complex + ADP C10H12N5O10P2 + H+ + Phosphate. b2323_fold_KJE_2, no gene assigned.
- FabB_DnaK_GrpE_complex + ATP C10H12N5O13P3 -> DnaK_mono.ATP_inact + FabB_mono + GrpE_dim_inact. b2323_fold_KJE_3, no gene assigned.
- Orn_dim + 305 ATP C10H12N5O13P3 + b2323_mRNA_2 + degradosome + 305 H2O + 0.276261 b2323_min_slack + 112.53 b2323_max_slack <-> 305 ADP C10H12N5O10P2 + b2323_mRNA_2_degr + 305 H+ + 305 Phosphate. b2323_mRNA_degr1, no gene assigned.
- b2323_mRNA_2_degr + 1220 H2O -> Orn_dim_inact + 261 AMP C10H12N5O7P + ATP C10H12N5O13P3 + 338 CMP C9H12N3O8P + degradosome_inact + 353 GMP C10H12N5O8P + 1220 H+ + 268 UMP C9H11N2O9P. b2323_mRNA_degr2, no gene assigned.
- Orn_dim + 501 ATP C10H12N5O13P3 + b2324_mRNA_2 + degradosome + 501 H2O + 0.168123 b2324_min_slack + 304.494 b2324_max_slack <-> 501 ADP C10H12N5O10P2 + b2324_mRNA_2_degr + 501 H+ + 501 Phosphate. b2324_mRNA_degr1, no gene assigned.
- b2324_mRNA_2_degr + 2006 H2O -> Orn_dim_inact + 460 AMP C10H12N5O7P + 480 CMP C9H12N3O8P + degradosome_inact + 580 GMP C10H12N5O8P + GTP C10H12N5O14P3 + 2006 H+ + 486 UMP C9H11N2O9P. b2324_mRNA_degr2, no gene assigned.
- Orn_dim + 69 ATP C10H12N5O13P3 + b2325_mRNA_2 + degradosome + 69 H2O + 1.20568 b2325_min_slack + 344.21 b2325_max_slack <-> 69 ADP C10H12N5O10P2 + b2325_mRNA_2_degr + 69 H+ + 69 Phosphate. b2325_mRNA_degr1, no gene assigned.
- b2325_mRNA_2_degr + 278 H2O -> Orn_dim_inact + 65 AMP C10H12N5O7P + 62 CMP C9H12N3O8P + degradosome_inact + 85 GMP C10H12N5O8P + 278 H+ + 67 UMP C9H11N2O9P. b2325_mRNA_degr2, no gene assigned.
- Orn_dim + 137 ATP C10H12N5O13P3 + b2326_mRNA_2 + degradosome + 137 H2O + 0.613801 b2326_min_slack + 344.21 b2326_max_slack <-> 137 ADP C10H12N5O10P2 + b2326_mRNA_2_degr + 137 H+ + 137 Phosphate. b2326_mRNA_degr1, no gene assigned.
- b2326_mRNA_2_degr + 547 H2O -> Orn_dim_inact + 133 AMP C10H12N5O7P + 127 CMP C9H12N3O8P + degradosome_inact + 149 GMP C10H12N5O8P + 547 H+ + 139 UMP C9H11N2O9P. b2326_mRNA_degr2, no gene assigned.
- Orn_dim + 202 ATP C10H12N5O13P3 + b2327_mRNA_2 + degradosome + 202 H2O + 0.416265 b2327_min_slack + 814.189 b2327_max_slack <-> 202 ADP C10H12N5O10P2 + b2327_mRNA_2_degr + 202 H+ + 202 Phosphate. b2327_mRNA_degr1, no gene assigned.
- b2327_mRNA_2_degr + 808 H2O -> Orn_dim_inact + 156 AMP C10H12N5O7P + 202 CMP C9H12N3O8P + degradosome_inact + 225 GMP C10H12N5O8P + 808 H+ + 226 UMP C9H11N2O9P. b2327_mRNA_degr2, no gene assigned.
- Orn_dim + 206 ATP C10H12N5O13P3 + b2328_mRNA_2 + degradosome + 206 H2O + 0.408705 b2328_min_slack + 205.202 b2328_max_slack <-> 206 ADP C10H12N5O10P2 + b2328_mRNA_2_degr + 206 H+ + 206 Phosphate. b2328_mRNA_degr1, no gene assigned.
- b2328_mRNA_2_degr + 824 H2O -> Orn_dim_inact + 186 AMP C10H12N5O7P + 231 CMP C9H12N3O8P + degradosome_inact + 226 GMP C10H12N5O8P + 824 H+ + 182 UMP C9H11N2O9P. b2328_mRNA_degr2, no gene assigned.
- Orn_dim + 271 ATP C10H12N5O13P3 + b2329_mRNA_2 + degradosome + 271 H2O + 0.310571 b2329_min_slack + 278.016 b2329_max_slack <-> 271 ADP C10H12N5O10P2 + b2329_mRNA_2_degr + 271 H+ + 271 Phosphate. b2329_mRNA_degr1, no gene assigned.
- b2329_mRNA_2_degr + 1085 H2O -> Orn_dim_inact + 247 AMP C10H12N5O7P + 305 CMP C9H12N3O8P + degradosome_inact + 311 GMP C10H12N5O8P + 1085 H+ + 223 UMP C9H11N2O9P. b2329_mRNA_degr2, no gene assigned.
- Orn_dim + 233 ATP C10H12N5O13P3 + b2330_mRNA_2 + degradosome + 233 H2O + 0.361446 b2330_min_slack + 403.785 b2330_max_slack <-> 233 ADP C10H12N5O10P2 + b2330_mRNA_2_degr + 233 H+ + 233 Phosphate. b2330_mRNA_degr1, no gene assigned.
- b2330_mRNA_2_degr + 932 H2O -> Orn_dim_inact + 218 AMP C10H12N5O7P + 239 CMP C9H12N3O8P + degradosome_inact + 250 GMP C10H12N5O8P + GTP C10H12N5O14P3 + 932 H+ + 225 UMP C9H11N2O9P. b2330_mRNA_degr2, no gene assigned.
- Orn_dim + 536 ATP C10H12N5O13P3 + b2341_mRNA_2 + degradosome + 536 H2O + 0.157312 b2341_min_slack + 344.21 b2341_max_slack <-> 536 ADP C10H12N5O10P2 + b2341_mRNA_2_degr + 536 H+ + 536 Phosphate. b2341_mRNA_degr1, no gene assigned.
- b2341_mRNA_2_degr + 2143 H2O -> Orn_dim_inact + 517 AMP C10H12N5O7P + 508 CMP C9H12N3O8P + degradosome_inact + 613 GMP C10H12N5O8P + 2143 H+ + 506 UMP C9H11N2O9P. b2341_mRNA_degr2, no gene assigned.
- Orn_dim + 327 ATP C10H12N5O13P3 + b2342_mRNA_2 + degradosome + 327 H2O + 0.25731 b2342_min_slack + 377.307 b2342_max_slack <-> 327 ADP C10H12N5O10P2 + b2342_mRNA_2_degr + 327 H+ + 327 Phosphate. b2342_mRNA_degr1, no gene assigned.
- b2342_mRNA_2_degr + 1310 H2O -> Orn_dim_inact + 281 AMP C10H12N5O7P + ATP C10H12N5O13P3 + 340 CMP C9H12N3O8P + degradosome_inact + 392 GMP C10H12N5O8P + 1310 H+ + 297 UMP C9H11N2O9P. b2342_mRNA_degr2, no gene assigned.
- Orn_dim + 336 ATP C10H12N5O13P3 + b2344_mRNA_2 + degradosome + 336 H2O + 0.250438 b2344_min_slack + 417.024 b2344_max_slack <-> 336 ADP C10H12N5O10P2 + b2344_mRNA_2_degr + 336 H+ + 336 Phosphate. b2344_mRNA_degr1, no gene assigned.
- b2344_mRNA_2_degr + 1346 H2O -> Orn_dim_inact + 329 AMP C10H12N5O7P + ATP C10H12N5O13P3 + 336 CMP C9H12N3O8P + degradosome_inact + 335 GMP C10H12N5O8P + 1346 H+ + 346 UMP C9H11N2O9P. b2344_mRNA_degr2, no gene assigned.
- Orn_dim + 334 ATP C10H12N5O13P3 + b2365_mRNA_2 + degradosome + 334 H2O + 0.252121 b2365_min_slack + 377.307 b2365_max_slack <-> 334 ADP C10H12N5O10P2 + b2365_mRNA_2_degr + 334 H+ + 334 Phosphate. b2365_mRNA_degr1, no gene assigned.
- b2365_mRNA_2_degr + 1337 H2O -> Orn_dim_inact + 288 AMP C10H12N5O7P + ATP C10H12N5O13P3 + 312 CMP C9H12N3O8P + degradosome_inact + 340 GMP C10H12N5O8P + 1337 H+ + 397 UMP C9H11N2O9P. b2365_mRNA_degr2, no gene assigned.
- Orn_dim + 332 ATP C10H12N5O13P3 + b2366_mRNA_2 + degradosome + 332 H2O + 0.253828 b2366_min_slack + 489.837 b2366_max_slack <-> 332 ADP C10H12N5O10P2 + b2366_mRNA_2_degr + 332 H+ + 332 Phosphate. b2366_mRNA_degr1, no gene assigned.
- b2366_mRNA_2_degr + 1328 H2O -> Orn_dim_inact + 315 AMP C10H12N5O7P + ATP C10H12N5O13P3 + 314 CMP C9H12N3O8P + degradosome_inact + 362 GMP C10H12N5O8P + 1328 H+ + 337 UMP C9H11N2O9P. b2366_mRNA_degr2, no gene assigned.
- Orn_dim + 230 ATP C10H12N5O13P3 + b2378_mRNA_2 + degradosome + 230 H2O + 0.36615 b2378_min_slack + 344.21 b2378_max_slack <-> 230 ADP C10H12N5O10P2 + b2378_mRNA_2_degr + 230 H+ + 230 Phosphate. b2378_mRNA_degr1, no gene assigned.
- b2378_mRNA_2_degr + 920 H2O -> Orn_dim_inact + 217 AMP C10H12N5O7P + ATP C10H12N5O13P3 + 228 CMP C9H12N3O8P + degradosome_inact + 246 GMP C10H12N5O8P + 920 H+ + 229 UMP C9H11N2O9P. b2378_mRNA_degr2, no gene assigned.
- Orn_dim + 241 ATP C10H12N5O13P3 + b2388_mRNA_2 + degradosome + 241 H2O + 0.349111 b2388_min_slack + 218.441 b2388_max_slack <-> 241 ADP C10H12N5O10P2 + b2388_mRNA_2_degr + 241 H+ + 241 Phosphate. b2388_mRNA_degr1, no gene assigned.
- b2388_mRNA_2_degr + 965 H2O -> Orn_dim_inact + 211 AMP C10H12N5O7P + ATP C10H12N5O13P3 + 227 CMP C9H12N3O8P + degradosome_inact + 271 GMP C10H12N5O8P + 965 H+ + 256 UMP C9H11N2O9P. b2388_mRNA_degr2, no gene assigned.
- Orn_dim + 309 ATP C10H12N5O13P3 + b2392_mRNA_2 + degradosome + 309 H2O + 0.272251 b2392_min_slack + 344.21 b2392_max_slack <-> 309 ADP C10H12N5O10P2 + b2392_mRNA_2_degr + 309 H+ + 309 Phosphate. b2392_mRNA_degr1, no gene assigned.
- b2392_mRNA_2_degr + 1238 H2O -> Orn_dim_inact + 230 AMP C10H12N5O7P + ATP C10H12N5O13P3 + 279 CMP C9H12N3O8P + degradosome_inact + 381 GMP C10H12N5O8P + 1238 H+ + 348 UMP C9H11N2O9P. b2392_mRNA_degr2, no gene assigned.
- Orn_dim + 300 ATP C10H12N5O13P3 + b2393_mRNA_2 + degradosome + 300 H2O + 0.280391 b2393_min_slack + 231.68 b2393_max_slack <-> 300 ADP C10H12N5O10P2 + b2393_mRNA_2_degr + 300 H+ + 300 Phosphate. b2393_mRNA_degr1, no gene assigned.
- b2393_mRNA_2_degr + 1202 H2O -> Orn_dim_inact + 249 AMP C10H12N5O7P + ATP C10H12N5O13P3 + 306 CMP C9H12N3O8P + degradosome_inact + 294 GMP C10H12N5O8P + 1202 H+ + 353 UMP C9H11N2O9P. b2393_mRNA_degr2, no gene assigned.
- Orn_dim + 354 ATP C10H12N5O13P3 + b2400_mRNA_2 + degradosome + 354 H2O + 0.238243 b2400_min_slack + 185.344 b2400_max_slack <-> 354 ADP C10H12N5O10P2 + b2400_mRNA_2_degr + 354 H+ + 354 Phosphate. b2400_mRNA_degr1, no gene assigned.
- b2400_mRNA_2_degr + 1415 H2O -> Orn_dim_inact + 348 AMP C10H12N5O7P + ATP C10H12N5O13P3 + 354 CMP C9H12N3O8P + degradosome_inact + 390 GMP C10H12N5O8P + 1415 H+ + 323 UMP C9H11N2O9P. b2400_mRNA_degr2, no gene assigned.
- Orn_dim + 314 ATP C10H12N5O13P3 + b2406_mRNA_2 + degradosome + 314 H2O + 0.268355 b2406_min_slack + 589.129 b2406_max_slack <-> 314 ADP C10H12N5O10P2 + b2406_mRNA_2_degr + 314 H+ + 314 Phosphate. b2406_mRNA_degr1, no gene assigned.
- b2406_mRNA_2_degr + 1256 H2O -> Orn_dim_inact + 251 AMP C10H12N5O7P + 273 CMP C9H12N3O8P + degradosome_inact + 331 GMP C10H12N5O8P + 1256 H+ + 402 UMP C9H11N2O9P. b2406_mRNA_degr2, no gene assigned.
- Orn_dim + 208 ATP C10H12N5O13P3 + b2407_mRNA_2 + degradosome + 208 H2O + 0.4043 b2407_min_slack + 522.935 b2407_max_slack <-> 208 ADP C10H12N5O10P2 + b2407_mRNA_2_degr + 208 H+ + 208 Phosphate. b2407_mRNA_degr1, no gene assigned.
- b2407_mRNA_2_degr + 833 H2O -> Orn_dim_inact + 180 AMP C10H12N5O7P + ATP C10H12N5O13P3 + 192 CMP C9H12N3O8P + degradosome_inact + 239 GMP C10H12N5O8P + 833 H+ + 222 UMP C9H11N2O9P. b2407_mRNA_degr2, no gene assigned.
- Orn_dim + 504 ATP C10H12N5O13P3 + b2411_mRNA_2 + degradosome + 504 H2O + 0.167373 b2411_min_slack + 403.785 b2411_max_slack <-> 504 ADP C10H12N5O10P2 + b2411_mRNA_2_degr + 504 H+ + 504 Phosphate. b2411_mRNA_degr1, no gene assigned.
- b2411_mRNA_2_degr + 2015 H2O -> Orn_dim_inact + 461 AMP C10H12N5O7P + ATP C10H12N5O13P3 + 483 CMP C9H12N3O8P + degradosome_inact + 614 GMP C10H12N5O8P + 2015 H+ + 457 UMP C9H11N2O9P. b2411_mRNA_degr2, no gene assigned.
- Orn_dim + 243 ATP C10H12N5O13P3 + b2414_mRNA_2 + degradosome + 243 H2O + 0.346959 b2414_min_slack + 350.829 b2414_max_slack <-> 243 ADP C10H12N5O10P2 + b2414_mRNA_2_degr + 243 H+ + 243 Phosphate. b2414_mRNA_degr1, no gene assigned.
- b2414_mRNA_2_degr + 971 H2O -> Orn_dim_inact + 262 AMP C10H12N5O7P + ATP C10H12N5O13P3 + 234 CMP C9H12N3O8P + degradosome_inact + 255 GMP C10H12N5O8P + 971 H+ + 220 UMP C9H11N2O9P. b2414_mRNA_degr2, no gene assigned.
- Orn_dim + 64 ATP C10H12N5O13P3 + b2415_mRNA_2 + degradosome + 64 H2O + 1.30344 b2415_min_slack + 377.307 b2415_max_slack <-> 64 ADP C10H12N5O10P2 + b2415_mRNA_2_degr + 64 H+ + 64 Phosphate. b2415_mRNA_degr1, no gene assigned.
- b2415_mRNA_2_degr + 257 H2O -> Orn_dim_inact + 72 AMP C10H12N5O7P + ATP C10H12N5O13P3 + 67 CMP C9H12N3O8P + degradosome_inact + 64 GMP C10H12N5O8P + 257 H+ + 54 UMP C9H11N2O9P. b2415_mRNA_degr2, no gene assigned.
- Orn_dim + 432 ATP C10H12N5O13P3 + b2416_mRNA_2 + degradosome + 432 H2O + 0.195252 b2416_min_slack + 344.21 b2416_max_slack <-> 432 ADP C10H12N5O10P2 + b2416_mRNA_2_degr + 432 H+ + 432 Phosphate. b2416_mRNA_degr1, no gene assigned.
- b2416_mRNA_2_degr + 1727 H2O -> Orn_dim_inact + 460 AMP C10H12N5O7P + 399 CMP C9H12N3O8P + degradosome_inact + 459 GMP C10H12N5O8P + 1727 H+ + 410 UMP C9H11N2O9P. b2416_mRNA_degr2, no gene assigned.
- GrpE_dim + b2417_m_DnaKJ_complex + H2O -> Crr_DnaK_GrpE_complex + DnaJ_dim_inact + ADP C10H12N5O10P2 + H+ + Phosphate. b2417_fold_KJE_2, no gene assigned.
- Crr_DnaK_GrpE_complex + ATP C10H12N5O13P3 -> Crr_mono + DnaK_mono.ATP_inact + GrpE_dim_inact. b2417_fold_KJE_3, no gene assigned.
- Orn_dim + 127 ATP C10H12N5O13P3 + b2417_mRNA_2 + degradosome + 127 H2O + 0.660647 b2417_min_slack + 350.829 b2417_max_slack <-> 127 ADP C10H12N5O10P2 + b2417_mRNA_2_degr + 127 H+ + 127 Phosphate. b2417_mRNA_degr1, no gene assigned.
- b2417_mRNA_2_degr + 509 H2O -> Orn_dim_inact + 143 AMP C10H12N5O7P + 113 CMP C9H12N3O8P + degradosome_inact + 128 GMP C10H12N5O8P + 509 H+ + 126 UMP C9H11N2O9P. b2417_mRNA_degr2, no gene assigned.
- Orn_dim + 213 ATP C10H12N5O13P3 + b2418_mRNA_2 + degradosome + 213 H2O + 0.395769 b2418_min_slack + 330.971 b2418_max_slack <-> 213 ADP C10H12N5O10P2 + b2418_mRNA_2_degr + 213 H+ + 213 Phosphate. b2418_mRNA_degr1, no gene assigned.
- b2418_mRNA_2_degr + 851 H2O -> Orn_dim_inact + 201 AMP C10H12N5O7P + ATP C10H12N5O13P3 + 201 CMP C9H12N3O8P + degradosome_inact + 244 GMP C10H12N5O8P + 851 H+ + 205 UMP C9H11N2O9P. b2418_mRNA_degr2, no gene assigned.
- Orn_dim + 228 ATP C10H12N5O13P3 + b2421_mRNA_2 + degradosome + 228 H2O + 0.36976 b2421_min_slack + 463.36 b2421_max_slack <-> 228 ADP C10H12N5O10P2 + b2421_mRNA_2_degr + 228 H+ + 228 Phosphate. b2421_mRNA_degr1, no gene assigned.
- b2421_mRNA_2_degr + 911 H2O -> Orn_dim_inact + 214 AMP C10H12N5O7P + 223 CMP C9H12N3O8P + degradosome_inact + 292 GMP C10H12N5O8P + 911 H+ + 183 UMP C9H11N2O9P. b2421_mRNA_degr2, no gene assigned.
- Orn_dim + 271 ATP C10H12N5O13P3 + b2422_mRNA_2 + degradosome + 271 H2O + 0.30718 b2422_min_slack + 344.21 b2422_max_slack <-> 271 ADP C10H12N5O10P2 + b2422_mRNA_2_degr + 271 H+ + 271 Phosphate. b2422_mRNA_degr1, no gene assigned.
- b2422_mRNA_2_degr + 1086 H2O -> Orn_dim_inact + 220 AMP C10H12N5O7P + 304 CMP C9H12N3O8P + degradosome_inact + 336 GMP C10H12N5O8P + 1086 H+ + 227 UMP C9H11N2O9P. b2422_mRNA_degr2, no gene assigned.
- Orn_dim + 218 ATP C10H12N5O13P3 + b2423_mRNA_2 + degradosome + 218 H2O + 0.384938 b2423_min_slack + 344.21 b2423_max_slack <-> 218 ADP C10H12N5O10P2 + b2423_mRNA_2_degr + 218 H+ + 218 Phosphate. b2423_mRNA_degr1, no gene assigned.
- b2423_mRNA_2_degr + 874 H2O -> Orn_dim_inact + 155 AMP C10H12N5O7P + 225 CMP C9H12N3O8P + degradosome_inact + 271 GMP C10H12N5O8P + 874 H+ + 224 UMP C9H11N2O9P. b2423_mRNA_degr2, no gene assigned.
- Orn_dim + 208 ATP C10H12N5O13P3 + b2424_mRNA_2 + degradosome + 208 H2O + 0.4043 b2424_min_slack + 344.21 b2424_max_slack <-> 208 ADP C10H12N5O10P2 + b2424_mRNA_2_degr + 208 H+ + 208 Phosphate. b2424_mRNA_degr1, no gene assigned.
- b2424_mRNA_2_degr + 832 H2O -> Orn_dim_inact + 133 AMP C10H12N5O7P + 210 CMP C9H12N3O8P + degradosome_inact + 259 GMP C10H12N5O8P + 832 H+ + 231 UMP C9H11N2O9P. b2424_mRNA_degr2, no gene assigned.
- Orn_dim + 254 ATP C10H12N5O13P3 + b2425_mRNA_2 + degradosome + 254 H2O + 0.331621 b2425_min_slack + 483.218 b2425_max_slack <-> 254 ADP C10H12N5O10P2 + b2425_mRNA_2_degr + 254 H+ + 254 Phosphate. b2425_mRNA_degr1, no gene assigned.
- b2425_mRNA_2_degr + 1016 H2O -> Orn_dim_inact + 268 AMP C10H12N5O7P + ATP C10H12N5O13P3 + 267 CMP C9H12N3O8P + degradosome_inact + 280 GMP C10H12N5O8P + 1016 H+ + 201 UMP C9H11N2O9P. b2425_mRNA_degr2, no gene assigned.
- Orn_dim + 224 ATP C10H12N5O13P3 + b2428_mRNA_2 + degradosome + 224 H2O + 0.375936 b2428_min_slack + 503.076 b2428_max_slack <-> 224 ADP C10H12N5O10P2 + b2428_mRNA_2_degr + 224 H+ + 224 Phosphate. b2428_mRNA_degr1, no gene assigned.
- b2428_mRNA_2_degr + 896 H2O -> Orn_dim_inact + 218 AMP C10H12N5O7P + ATP C10H12N5O13P3 + 212 CMP C9H12N3O8P + degradosome_inact + 268 GMP C10H12N5O8P + 896 H+ + 198 UMP C9H11N2O9P. b2428_mRNA_degr2, no gene assigned.
- Orn_dim + 356 ATP C10H12N5O13P3 + b2429_mRNA_2 + degradosome + 356 H2O + 0.23674 b2429_min_slack + 410.404 b2429_max_slack <-> 356 ADP C10H12N5O10P2 + b2429_mRNA_2_degr + 356 H+ + 356 Phosphate. b2429_mRNA_degr1, no gene assigned.
- b2429_mRNA_2_degr + 1424 H2O -> Orn_dim_inact + 259 AMP C10H12N5O7P + 387 CMP C9H12N3O8P + degradosome_inact + 419 GMP C10H12N5O8P + 1424 H+ + 360 UMP C9H11N2O9P. b2429_mRNA_degr2, no gene assigned.
- Orn_dim + 326 ATP C10H12N5O13P3 + b2430_mRNA_2 + degradosome + 326 H2O + 0.258492 b2430_min_slack + 430.263 b2430_max_slack <-> 326 ADP C10H12N5O10P2 + b2430_mRNA_2_degr + 326 H+ + 326 Phosphate. b2430_mRNA_degr1, no gene assigned.
- b2430_mRNA_2_degr + 1304 H2O -> Orn_dim_inact + 336 AMP C10H12N5O7P + 328 CMP C9H12N3O8P + degradosome_inact + 349 GMP C10H12N5O8P + 1304 H+ + 292 UMP C9H11N2O9P. b2430_mRNA_degr2, no gene assigned.
- Orn_dim + 217 ATP C10H12N5O13P3 + b2435_mRNA_2 + degradosome + 217 H2O + 0.38759 b2435_min_slack + 390.546 b2435_max_slack <-> 217 ADP C10H12N5O10P2 + b2435_mRNA_2_degr + 217 H+ + 217 Phosphate. b2435_mRNA_degr1, no gene assigned.
- b2435_mRNA_2_degr + 869 H2O -> Orn_dim_inact + 242 AMP C10H12N5O7P + ATP C10H12N5O13P3 + 216 CMP C9H12N3O8P + degradosome_inact + 217 GMP C10H12N5O8P + 869 H+ + 194 UMP C9H11N2O9P. b2435_mRNA_degr2, no gene assigned.
- Orn_dim + 225 ATP C10H12N5O13P3 + b2436_mRNA_2 + degradosome + 225 H2O + 0.374684 b2436_min_slack + 297.874 b2436_max_slack <-> 225 ADP C10H12N5O10P2 + b2436_mRNA_2_degr + 225 H+ + 225 Phosphate. b2436_mRNA_degr1, no gene assigned.
- b2436_mRNA_2_degr + 899 H2O -> Orn_dim_inact + 188 AMP C10H12N5O7P + ATP C10H12N5O13P3 + 231 CMP C9H12N3O8P + degradosome_inact + 261 GMP C10H12N5O8P + 899 H+ + 219 UMP C9H11N2O9P. b2436_mRNA_degr2, no gene assigned.
- Orn_dim + 263 ATP C10H12N5O13P3 + b2437_mRNA_2 + degradosome + 263 H2O + 0.320295 b2437_min_slack + 456.74 b2437_max_slack <-> 263 ADP C10H12N5O10P2 + b2437_mRNA_2_degr + 263 H+ + 263 Phosphate. b2437_mRNA_degr1, no gene assigned.
- b2437_mRNA_2_degr + 1052 H2O -> Orn_dim_inact + 250 AMP C10H12N5O7P + 260 CMP C9H12N3O8P + degradosome_inact + 302 GMP C10H12N5O8P + 1052 H+ + 241 UMP C9H11N2O9P. b2437_mRNA_degr2, no gene assigned.
- Orn_dim + 125 ATP C10H12N5O13P3 + b2438_mRNA_2 + degradosome + 125 H2O + 0.672491 b2438_min_slack + 3971.65 b2438_max_slack <-> 125 ADP C10H12N5O10P2 + b2438_mRNA_2_degr + 125 H+ + 125 Phosphate. b2438_mRNA_degr1, no gene assigned.
- b2438_mRNA_2_degr + 500 H2O -> Orn_dim_inact + 106 AMP C10H12N5O7P + 131 CMP C9H12N3O8P + degradosome_inact + 160 GMP C10H12N5O8P + 500 H+ + 104 UMP C9H11N2O9P. b2438_mRNA_degr2, no gene assigned.
- Orn_dim + 165 ATP C10H12N5O13P3 + b2439_mRNA_2 + degradosome + 165 H2O + 0.510727 b2439_min_slack + 344.21 b2439_max_slack <-> 165 ADP C10H12N5O10P2 + b2439_mRNA_2_degr + 165 H+ + 165 Phosphate. b2439_mRNA_degr1, no gene assigned.
- b2439_mRNA_2_degr + 659 H2O -> Orn_dim_inact + 134 AMP C10H12N5O7P + 184 CMP C9H12N3O8P + degradosome_inact + 188 GMP C10H12N5O8P + 659 H+ + 154 UMP C9H11N2O9P. b2439_mRNA_degr2, no gene assigned.
- Orn_dim + 222 ATP C10H12N5O13P3 + b2440_mRNA_2 + degradosome + 222 H2O + 0.379742 b2440_min_slack + 344.21 b2440_max_slack <-> 222 ADP C10H12N5O10P2 + b2440_mRNA_2_degr + 222 H+ + 222 Phosphate. b2440_mRNA_degr1, no gene assigned.
- b2440_mRNA_2_degr + 887 H2O -> Orn_dim_inact + 203 AMP C10H12N5O7P + 236 CMP C9H12N3O8P + degradosome_inact + 267 GMP C10H12N5O8P + 887 H+ + 182 UMP C9H11N2O9P. b2440_mRNA_degr2, no gene assigned.
- Orn_dim + 340 ATP C10H12N5O13P3 + b2441_mRNA_2 + degradosome + 340 H2O + 0.247682 b2441_min_slack + 370.688 b2441_max_slack <-> 340 ADP C10H12N5O10P2 + b2441_mRNA_2_degr + 340 H+ + 340 Phosphate. b2441_mRNA_degr1, no gene assigned.
- b2441_mRNA_2_degr + 1361 H2O -> Orn_dim_inact + 330 AMP C10H12N5O7P + ATP C10H12N5O13P3 + 362 CMP C9H12N3O8P + degradosome_inact + 396 GMP C10H12N5O8P + 1361 H+ + 273 UMP C9H11N2O9P. b2441_mRNA_degr2, no gene assigned.
- Orn_dim + 73 ATP C10H12N5O13P3 + b2457_mRNA_2 + degradosome + 73 H2O + 1.14438 b2457_min_slack + 450.121 b2457_max_slack <-> 73 ADP C10H12N5O10P2 + b2457_mRNA_2_degr + 73 H+ + 73 Phosphate. b2457_mRNA_degr1, no gene assigned.
- b2457_mRNA_2_degr + 293 H2O -> Orn_dim_inact + 61 AMP C10H12N5O7P + 73 CMP C9H12N3O8P + degradosome_inact + 98 GMP C10H12N5O8P + 293 H+ + 62 UMP C9H11N2O9P. b2457_mRNA_degr2, no gene assigned.
- Orn_dim + 253 ATP C10H12N5O13P3 + b2458_mRNA_2 + degradosome + 253 H2O + 0.331621 b2458_min_slack + 3971.65 b2458_max_slack <-> 253 ADP C10H12N5O10P2 + b2458_mRNA_2_degr + 253 H+ + 253 Phosphate. b2458_mRNA_degr1, no gene assigned.
- b2458_mRNA_2_degr + 1012 H2O -> Orn_dim_inact + 208 AMP C10H12N5O7P + 282 CMP C9H12N3O8P + degradosome_inact + 309 GMP C10H12N5O8P + 1012 H+ + 214 UMP C9H11N2O9P. b2458_mRNA_degr2, no gene assigned.
- Orn_dim + 200 ATP C10H12N5O13P3 + b2459_mRNA_2 + degradosome + 200 H2O + 0.419367 b2459_min_slack + 536.173 b2459_max_slack <-> 200 ADP C10H12N5O10P2 + b2459_mRNA_2_degr + 200 H+ + 200 Phosphate. b2459_mRNA_degr1, no gene assigned.
- b2459_mRNA_2_degr + 799 H2O -> Orn_dim_inact + 175 AMP C10H12N5O7P + 230 CMP C9H12N3O8P + degradosome_inact + 240 GMP C10H12N5O8P + 799 H+ + 155 UMP C9H11N2O9P. b2459_mRNA_degr2, no gene assigned.
- Orn_dim + 169 ATP C10H12N5O13P3 + b2460_mRNA_2 + degradosome + 169 H2O + 0.480214 b2460_min_slack + 675.181 b2460_max_slack <-> 169 ADP C10H12N5O10P2 + b2460_mRNA_2_degr + 169 H+ + 169 Phosphate. b2460_mRNA_degr1, no gene assigned.
- b2460_mRNA_2_degr + 675 H2O -> Orn_dim_inact + 165 AMP C10H12N5O7P + 182 CMP C9H12N3O8P + degradosome_inact + 201 GMP C10H12N5O8P + 675 H+ + 128 UMP C9H11N2O9P. b2460_mRNA_degr2, no gene assigned.
- Orn_dim + 120 ATP C10H12N5O13P3 + b2461_mRNA_2 + degradosome + 120 H2O + 0.701852 b2461_min_slack + 503.076 b2461_max_slack <-> 120 ADP C10H12N5O10P2 + b2461_mRNA_2_degr + 120 H+ + 120 Phosphate. b2461_mRNA_degr1, no gene assigned.
- b2461_mRNA_2_degr + 479 H2O -> Orn_dim_inact + 139 AMP C10H12N5O7P + 110 CMP C9H12N3O8P + degradosome_inact + 129 GMP C10H12N5O8P + 479 H+ + 102 UMP C9H11N2O9P. b2461_mRNA_degr2, no gene assigned.
- Orn_dim + 84 ATP C10H12N5O13P3 + b2462_mRNA_2 + degradosome + 84 H2O + 1.00175 b2462_min_slack + 469.979 b2462_max_slack <-> 84 ADP C10H12N5O10P2 + b2462_mRNA_2_degr + 84 H+ + 84 Phosphate. b2462_mRNA_degr1, no gene assigned.
- b2462_mRNA_2_degr + 335 H2O -> Orn_dim_inact + 85 AMP C10H12N5O7P + ATP C10H12N5O13P3 + 75 CMP C9H12N3O8P + degradosome_inact + 95 GMP C10H12N5O8P + 335 H+ + 80 UMP C9H11N2O9P. b2462_mRNA_degr2, no gene assigned.
- GrpE_dim + b2463_m_DnaKJ_complex + H2O -> DnaJ_dim_inact + MaeB_DnaK_GrpE_complex + ADP C10H12N5O10P2 + H+ + Phosphate. b2463_fold_KJE_2, no gene assigned.
- MaeB_DnaK_GrpE_complex + ATP C10H12N5O13P3 -> DnaK_mono.ATP_inact + GrpE_dim_inact + MaeB_mono. b2463_fold_KJE_3, no gene assigned.
- Orn_dim + 570 ATP C10H12N5O13P3 + b2463_mRNA_2 + degradosome + 570 H2O + 0.148001 b2463_min_slack + 258.158 b2463_max_slack <-> 570 ADP C10H12N5O10P2 + b2463_mRNA_2_degr + 570 H+ + 570 Phosphate. b2463_mRNA_degr1, no gene assigned.
- b2463_mRNA_2_degr + 2279 H2O -> Orn_dim_inact + 534 AMP C10H12N5O7P + ATP C10H12N5O13P3 + 571 CMP C9H12N3O8P + degradosome_inact + 663 GMP C10H12N5O8P + 2279 H+ + 511 UMP C9H11N2O9P. b2463_mRNA_degr2, no gene assigned.